One subsystem of AGORA2 Helicobacter pylori 2017, a genome-scale metabolic model of Helicobacter pylori 2017, version 2.01: 7 reactions and 8 genes.
Reactions are grouped by the subsystem they have in other AGORA2 strains.

reaction | equation | compartment | EC | gene rule | PMID
glutamate racemase | D-Glutamate ⇌ L-glutamate | cytoplasm | 5.1.1.3 | 985081.3.550.peg | -
ATP:L-glutamate 1-phosphotransferase | ATP + L-glutamate + H+ ⇌ ADP + L-Glutamyl 1-phosphate | cytoplasm | - | WP_000879987.1 or HP2017_RS06405 | -
Glutamine Synthetase | ATP + L-glutamate + Ammonium → ADP + L-glutamine + H+ + phosphate | cytoplasm | 6.3.1.2 | 985081.3.509_18.peg | -
Glutamate Decarboxylase | L-glutamate + H+ → 4-Aminobutanoate + CO2 | cytoplasm | 4.1.1.15 | WP_001158567.1 or HP2017_RS04790 | -
glutamate dehydrogenase (NADP) | L-glutamate + H2O + NADP+ ⇌ 2-Oxoglutarate + H+ + NADPH + Ammonium | cytoplasm | 1.4.1.4 | 985081.3.1066_8.peg | -
1-pyrroline-5-carboxylate dehydrogenase | 1-Pyrroline-5-carboxylate + 2 H2O + NAD+ → L-glutamate + H+ + NADH | cytoplasm | 1.5.1.12 | HP2017_RS00280 | -
1-pyrroline-5-carboxylate dehydrogenase | L-Glutamate 5-semialdehyde + H2O + NAD+ → L-glutamate + 2 H+ + NADH | cytoplasm | 1.5.1.12 | HP2017_RS00280 | -

Genes: WP_000879987.1, HP2017_RS06405, 985081.3.509_18.peg, WP_001158567.1, HP2017_RS04790, 985081.3.1066_8.peg, 985081.3.550.peg, HP2017_RS00280

Subsystem: Glutamate metabolism